1896979.0 (lanl/friendlyNets): Purine metabolism
Organism: Clostridium sp. 27_14
25 reactions and 14 genes.
The model file names no subsystems; reactions are grouped by the subsystem or pathway that their identifiers have in BiGG, VMH, KEGG or MetaCyc, so a group may be only a fragment of its pathway.

reaction | equation | compartment | EC | gene rule | PMID
rxn01358_c0: inosine:phosphate alpha-D-ribosyltransferase | Inosine + Phosphate <-> HYXN + Ribose 1-phosphate | cytosol | 2.4.2.1, 2.4.2.15 | OKZ77587.1 | -
rxn01985_c0: Deoxyinosine:orthophosphate ribosyltransferase | Deoxyinosine + Phosphate <-> HYXN + deoxyribose-1-phosphate | cytosol | 2.4.2.1, 2.4.2.4 | OKZ77587.1 | -
rxn01859_c0: Deoxyadenosine:orthophosphate ribosyltransferase | Deoxyadenosine + Phosphate <-> deoxyribose-1-phosphate + Adenine | cytosol | 2.4.2.1 | OKZ77587.1 | -
rxn01138_c0: Adenosine:phosphate alpha-D-ribosyltransferase | Adenosine + Phosphate <-> Adenine + Ribose 1-phosphate | cytosol | 2.4.2.1 | OKZ77587.1 | -
rxn01548_c0: guanosine:phosphate alpha-D-ribosyltransferase | Guanosine + Phosphate <-> Guanine + Ribose 1-phosphate | cytosol | 2.4.2.1, 2.4.2.15 | OKZ77587.1 | -
rxn01446_c0: Deoxyguanosine:orthophosphate ribosyltransferase | Phosphate + Deoxyguanosine <-> Guanine + deoxyribose-1-phosphate | cytosol | 2.4.2.1, 2.4.2.4 | OKZ77587.1 | -
rxn01649_c0: Xanthosine:orthophosphate ribosyltransferase | Xanthosine + Phosphate <-> XAN + Ribose 1-phosphate | cytosol | 2.4.2.-, 2.4.2.1 | OKZ77587.1 | -
rxn00242_c0: guanosine-3',5'-bis(diphosphate) 3'-diphosphohydrolase | Guanosine 3',5'-bis(diphosphate) + H2O -> GDP + PPi | cytosol | 3.1.7.2 | OKZ77006.1 | -
rxn00097_c0: ATP:AMP phosphotransferase | ATP + AMP + H+ <-> 2 ADP | cytosol | 2.7.4.3 | OKZ77538.1 | -
rxn05234_c0: 2'-Deoxyguanosine 5'-triphosphate:oxydized-thioredoxin 2'-oxidoreductase | GTP + trdrd -> H2O + dGTP + trdox | cytosol | 1.17.4.2 | OKZ77010.1 or OKZ78221.1 | -
rxn01354_c0: dGTP:pyruvate 2-O-phosphotransferase | dGTP + Pyruvate <-> dGDP + Phosphoenolpyruvate + H+ | cytosol | 2.7.1.40 | OKZ76843.1 | -
rxn00840_c0: dATP:pyruvate 2-O-phosphotransferase | Pyruvate + dATP <-> Phosphoenolpyruvate + H+ + dADP | cytosol | 2.7.1.40 | OKZ76843.1 | -
rxn01127_c0: ATP:dAMP phosphotransferase | dAMP + ATP + H+ <-> ADP + dADP | cytosol | 2.7.4.11, 2.7.4.3 | OKZ77538.1 | -
rxn01509_c0: ATP:(d)GMP phosphotransferase | dGMP + ATP + H+ <-> ADP + dGDP | cytosol | 2.7.4.12, 2.7.4.8 | OKZ76650.1 | -
rxn01352_c0: dGTP triphosphohydrolase | H2O + dGTP <-> Deoxyguanosine + Triphosphate | cytosol | 3.1.5.1 | OKZ77859.1 or OKZ78216.1 | -
rxn02895_c0: 5-Phospho-D-ribosylamine:glycine ligase (ADP-forming) | 5-Phosphoribosylamine + ATP + Glycine -> GAR + ADP + Phosphate + H+ | cytosol | 6.3.4.13 | OKZ76323.1 | -
rxn00304_c0: GTP:pyruvate 2-O-phosphotransferase | Pyruvate + GTP -> GDP + Phosphoenolpyruvate + H+ | cytosol | 2.7.1.40 | OKZ76843.1 | -
rxn00303_c0: ATP:GTP 3'-diphosphotransferase | ATP + GTP -> Guanosine 5'-triphosphate,3'-diphosphate + AMP + 2 H+ | cytosol | 2.7.6.5 | OKZ77006.1 or OKZ78111.1 | -
rxn00834_c0: IMP:NAD+ oxidoreductase | IMP + H2O + NAD <-> NADH + H+ + XMP | cytosol | 1.1.1.205 | OKZ76778.1 | -
rxn00917_c0: Xanthosine-5'-phosphate:L-glutamine amido-ligase (AMP-forming) | L-Glutamine + XMP + H2O + ATP -> GMP + PPi + AMP + L-Glutamate + 3 H+ | cytosol | 6.3.5.2 | OKZ78471.1 or OKZ78471.1 | -
rxn00239_c0: ATP:GMP phosphotransferase | ATP + H+ + GMP <-> ADP + GDP | cytosol | 2.7.4.8 | OKZ76650.1 | -
rxn00241_c0: GTP phosphohydrolase (vesicle-releasing) | H2O + GTP -> Phosphate + GDP + H+ | cytosol | 3.6.1.15, 3.6.1.5, 3.6.5.1 | OKZ77590.1 | -
rxn05232_c0: 2'-Deoxyadenosine 5'-triphosphate:oxydized-thioredoxin 2'-oxidoreductase | ATP + trdrd -> H2O + dATP + trdox | cytosol | 1.17.4.2 | OKZ77010.1 or OKZ78221.1 | -
rxn04457_c0: rxn04457 | 5-Hydroxy-2-oxo-4-ureido-2,5-dihydro-1H-imidazole-5-carboxylate -> (R)-Allantoin + CO2 | cytosol | - | - | -
rxn00237_c0: ATP:GDP phosphotransferase | ATP + GDP -> ADP + GTP | cytosol | 2.7.4.6 | - | -